Glutathione metabolism in Streptococcus pneumoniae GA19101
Subsystem of AGORA2 Streptococcus pneumoniae GA19101, a genome-scale metabolic model of Streptococcus pneumoniae GA19101, version 2.01. It holds 5 reactions and 3 genes.

1. Alanyl Aminopeptidase (Cys-Gly), EC 3.4.11.1, 3.4.11.2, 3.4.11.23, 3.4.13.-, 3.4.13.18
   L-cysteinylglycine + H2O => L-cysteine + Glycine  (cytosol)
   Genes: CN56_RS08115 or CN56_RS03315

2. Gamma-Glutamylcysteine Synthetase, EC 6.3.2.2
   ATP + L-cysteine + L-glutamate => ADP + gamma-L-Glutamyl-L-cysteine + H+ + phosphate  (cytosol)

3. Glutathione Synthetase, EC 6.3.2.3
   ATP + gamma-L-Glutamyl-L-cysteine + Glycine => ADP + Reduced glutathione + H+ + phosphate  (cytosol)

4. glutathione disulfide reductase, EC 1.8.1.7
   2 Reduced glutathione + NADP+ <=> Oxidized glutathione + H+ + NADPH  (cytosol)
   Genes: CN56_RS06630

5. Gamma-glutamyltransferase, EC 2.3.2.2
   L-cysteinylglycine + L-glutamate => Reduced glutathione + H2O  (cytosol)

Genes: CN56_RS08115, CN56_RS03315, CN56_RS06630